Pathway: Microbial metabolism in diverse environments - Panicum virgatum (switchgrass) (part 2 of 2)
KEGG pathway pvir01120
Organism: Panicum virgatum (switchgrass) (Eukaryotes > Plants > Monocots > Grass family)
Projected from a reference pathway through KEGG orthologs, so not all of it need apply to this organism.

## Further reactions
  Isocitrate <=> Glyoxylate. Isocitrate <=> Succinate + Glyoxylate (R00479, EC 4.1.3.1). Catalysed by isocitrate/methylisocitrate lyase: 120661550, 120690020.
  Isocitrate <=> 2-Oxoglutarate. Isocitrate + NAD+ <=> 2-Oxoglutarate + CO2 + NADH + H+ (R00709, EC 1.1.1.41). Catalysed by isocitrate dehydrogenase (NAD+): 120641257, 120656302, 120673495, 120682094, 120706530, 120707240.
  3-Phospho-D-glycerate <=> 3-Phosphonooxypyruvate. 3-Phospho-D-glycerate + NAD+ <=> 3-Phosphonooxypyruvate + NADH + H+ (R01513, EC 1.1.1.95). Catalysed by D-3-phosphoglycerate dehydrogenase / 2-oxoglutarate reductase: 120642002, 120671442, 120677752, 120680549, 120704921, 120712510.
  D-Glyceraldehyde 3-phosphate <=> 3-Phospho-D-glycerate. D-Glyceraldehyde 3-phosphate + NADP+ + H2O <=> 3-Phospho-D-glycerate + NADPH + H+ (R01058, EC 1.2.1.9). Catalysed by glyceraldehyde-3-phosphate dehydrogenase (NADP+): 120677324, 120712479.
  D-Fructose 6-phosphate <=> D-Fructose 1,6-bisphosphate. Diphosphate + D-Fructose 6-phosphate <=> Orthophosphate + D-Fructose 1,6-bisphosphate (R00764, EC 2.7.1.90). Catalysed by diphosphate-dependent phosphofructokinase: 120650150, 120657015, 120660283, 120669959, 120674427, 120674839, 120678545, 120702993, 120703247, 120710400, 120712118.
  D-Ribose 5-phosphate <=> 5-Phospho-alpha-D-ribose 1-diphosphate. ATP + D-Ribose 5-phosphate <=> AMP + 5-Phospho-alpha-D-ribose 1-diphosphate (R01049, EC 2.7.6.1). Catalysed by ribose-phosphate pyrophosphokinase: 120654531, 120671127, 120703933, 120709035.
  L-Pipecolate <=> (S)-2,3,4,5-Tetrahydropyridine-2-carboxylate. L-Pipecolate + Oxygen <=> (S)-2,3,4,5-Tetrahydropyridine-2-carboxylate + Hydrogen peroxide (R02204, EC 1.5.3.7). Catalysed by sarcosine oxidase / L-pipecolate oxidase: 120661131, 120676633, 120695742, 120706745, 120710571.
  L-2-Aminoadipate 6-semialdehyde <=> L-2-Aminoadipate. L-2-Aminoadipate 6-semialdehyde + NAD+ + H2O <=> L-2-Aminoadipate + NADH + H+ (R03102, EC 1.2.1.31). Catalysed by aldehyde dehydrogenase family 7 member A1: 120660777, 120679927.
  L-2-Aminoadipate 6-semialdehyde <=> L-2-Aminoadipate. L-2-Aminoadipate 6-semialdehyde + NADP+ + H2O <=> L-2-Aminoadipate + NADPH + H+ (R03103, EC 1.2.1.31). Catalysed by aldehyde dehydrogenase family 7 member A1: 120660777, 120679927.
  L-Serine <=> O-Acetyl-L-serine. L-Serine + Acetyl-CoA <=> O-Acetyl-L-serine + CoA (R00586, EC 2.3.1.30). Catalysed by serine O-acetyltransferase: 120646991, 120647406, 120664825, 120673878, 120691052, 120692762, 120698022, 120707863.
  Hydrogen sulfide + O-Acetyl-L-serine <=> Acetate + L-Cysteine. O-Acetyl-L-serine + Hydrogen sulfide <=> L-Cysteine + Acetate (R00897, EC 2.5.1.47). Catalysed by cysteine synthase: 120640969, 120651289, 120655127, 120667018, 120670727, 120670728, 120676501, 120682644, 120691253, 120702619, 120702630, 120706325, 120709409; L-3-cyanoalanine synthase/ cysteine synthase: 120639762, 120682197.
  L-Serine <=> 5,10-Methylenetetrahydromethanopterin. L-Serine + 5,6,7,8-Tetrahydromethanopterin <=> 5,10-Methylenetetrahydromethanopterin + Glycine + H2O (R09099, EC 2.1.2.1). Catalysed by glycine hydroxymethyltransferase: 120649829, 120672564, 120673746, 120692176, 120699310, 120706680, 120706692, 120708830.
  2-Phospho-D-glycerate <=> 3-Phospho-D-glycerate (R01518, EC 5.4.2.11, 5.4.2.12). Catalysed by 2,3-bisphosphoglycerate-dependent phosphoglycerate mutase: 120641983, 120657274, 120703133; 2,3-bisphosphoglycerate-independent phosphoglycerate mutase: 120652486, 120672713, 120706872, 120708471; 2,3-bisphosphoglycerate-dependent phosphoglycerate mutase: 120643501, 120646485, 120646486, 120663499, 120663502, 120670231, 120679558, 120684442, 120684462, 120684748, 120684749, 120684750, 120684751, 120685722, 120696646, 120696648, 120700323, 120712640.
  alpha-D-Glucose 6-phosphate <=> beta-D-Fructose 6-phosphate (R02740, EC 5.3.1.9). Catalysed by glucose-6-phosphate isomerase: 120649581, 120660934, 120681596, 120689917.
  Homogentisate <=> 4-Maleylacetoacetate. Homogentisate + Oxygen <=> 4-Maleylacetoacetate (R02519, EC 1.13.11.5). Catalysed by homogentisate 1,2-dioxygenase: 120671449, 120702315.
  4-Maleylacetoacetate <=> 4-Fumarylacetoacetate (R03181, EC 5.2.1.2). Catalysed by maleylacetoacetate isomerase: 120645452, 120656113, 120666673, 120666674, 120686778, 120696950, 120696951.
  3-Fumarylpyruvate <=> Fumarate + Pyruvate. 3-Fumarylpyruvate + H2O <=> Fumarate + Pyruvate (R01085, EC 3.7.1.5). Catalysed by acylpyruvate hydrolase: 120649202, 120691901.
  Formate <=> CO2. Formate + NAD+ <=> H+ + CO2 + NADH (R00519, EC 1.17.1.9). Catalysed by formate dehydrogenase: 120669931, 120703205.
  S-(Hydroxymethyl)glutathione <=> S-Formylglutathione. S-(Hydroxymethyl)glutathione + NAD+ <=> S-Formylglutathione + NADH + H+ (R06983, EC 1.1.1.284). Catalysed by S-(hydroxymethyl)glutathione dehydrogenase / alcohol dehydrogenase: 120643854, 120646207, 120647039, 120648238, 120648879, 120657593, 120661875, 120689855, 120692163, 120692814, 120692815, 120694523.
  S-Formylglutathione <=> Formate. S-Formylglutathione + H2O <=> Formate + Glutathione (R00527, EC 3.1.2.12). Catalysed by S-formylglutathione hydrolase: 120673316, 120709212.
  D-Gluconic acid <=> 6-Phospho-D-gluconate. ATP + D-Gluconic acid <=> ADP + 6-Phospho-D-gluconate (R01737, EC 2.7.1.12). Catalysed by gluconokinase: 120669568, 120702399.
  L-Aspartate 4-semialdehyde <=> (2S,4S)-4-Hydroxy-2,3,4,5-tetrahydrodipicolinate. L-Aspartate 4-semialdehyde + Pyruvate <=> (2S,4S)-4-Hydroxy-2,3,4,5-tetrahydrodipicolinate + H2O (R10147, EC 4.3.3.7). Catalysed by 4-hydroxy-tetrahydrodipicolinate synthase: 120641517, 120669939, 120671486, 120683258, 120703490, 120704946.
  Xanthine <=> Urate. Xanthine + NAD+ + H2O <=> Urate + NADH + H+ (R02103, EC 1.17.1.4). Catalysed by xanthine dehydrogenase/oxidase: 120690993.
  Urate <=> 5-Hydroxyisourate. Urate + Oxygen + H2O <=> 5-Hydroxyisourate + Hydrogen peroxide (R02106, EC 1.7.3.3). Catalysed by urate oxidase: 120673542, 120708771.
  Urea <=> HCO3- + Ammonia. Urea + 2 H2O <=> HCO3- + 2 Ammonia (R13420, EC 3.5.1.5). Catalysed by urease: 120644087.
  Ammonia <=> L-Glutamine. ATP + L-Glutamate + Ammonia <=> ADP + Orthophosphate + L-Glutamine (R00253, EC 6.3.1.2). Catalysed by glutamine synthetase: 120641001, 120642051, 120646816, 120650000, 120657160, 120683477, 120690807, 120692336, 120699152.
  (S)-Ureidoglycolate <=> Ammonia + CO2. (S)-Ureidoglycolate + H2O <=> Glyoxylate + 2 Ammonia + CO2 (R00469, EC 3.5.1.116). Catalysed by ureidoglycolate amidohydrolase: 120666827, 120700025.
  Allantoate <=> (S)-Ureidoglycine. Allantoate + H2O <=> (S)-Ureidoglycine + Ammonia + CO2 (R02423, EC 3.5.3.9). Catalysed by allantoate deiminase: 120671557, 120704157.
  (S)-Ureidoglycine <=> (S)-Ureidoglycolate. (S)-Ureidoglycine + H2O <=> (S)-Ureidoglycolate + Ammonia (R05554, EC 3.5.3.26). Catalysed by (S)-ureidoglycine aminohydrolase: 120661412, 120688669.
  1,3,7-Trimethyluric acid <=> 3,6,8-Trimethylallantoin. 1,3,7-Trimethyluric acid + Oxygen + 2 H2O <=> 3,6,8-Trimethylallantoin + CO2 + Hydrogen peroxide (R07981, EC 1.7.3.3). Catalysed by urate oxidase: 120673542, 120708771.
  Acrylic acid <=> Acrylamide. Acrylic acid + Ammonia <=> Acrylamide + H2O (R05551, EC 3.5.1.4). Catalysed by amidase: 120639809, 120640530, 120642900, 120642901, 120651340, 120658333, 120658334, 120676497, 120687888, 120706335.
  Sulfate <=> Adenylyl sulfate. ADP + Sulfate <=> Orthophosphate + Adenylyl sulfate (R00530, EC 2.7.7.5). Catalysed by sulfate adenylyltransferase (ADP) / adenylylsulfatase: 120682897.
  3'-Phosphoadenylyl sulfate <=> Adenylyl sulfate. 3'-Phosphoadenylyl sulfate + H2O <=> Adenylyl sulfate + Orthophosphate (R00508, EC 3.1.3.7). Catalysed by 3'(2'), 5'-bisphosphate nucleotidase: 120645543, 120691265; 3'(2'), 5'-bisphosphate nucleotidase / inositol polyphosphate 1-phosphatase: 120663760, 120696887, 120696890.
  Sulfite <=> Sulfate. Sulfite + Oxygen + H2O <=> Sulfate + Hydrogen peroxide (R00533, EC 1.8.3.1). Catalysed by sulfite oxidase: 120657043, 120666111, 120679462, 120699395.
  Sulfite <=> Adenylyl sulfate. AMP + Sulfite + Glutathione disulfide <=> Adenylyl sulfate + 2 Glutathione (R05717, EC 1.8.4.9). Catalysed by adenylyl-sulfate reductase (glutathione): 120661463, 120689191.
  O-Succinyl-L-homoserine + Hydrogen sulfide <=> L-Homocysteine + Succinate (R01288, EC 2.5.1.48). Catalysed by cystathionine gamma-synthase: 120648660, 120652218, 120688069, 120688976, 120691777.
  S-Sulfanylglutathione <=> Sulfite. S-Sulfanylglutathione + Oxygen + H2O <=> Glutathione + Sulfite (R08678, EC 1.13.11.18). Catalysed by sulfur dioxygenase: 120675639, 120710108.
  Methanethiol <=> Hydrogen sulfide. Methanethiol + Oxygen + H2O <=> Hydrogen sulfide + Formaldehyde + Hydrogen peroxide (R01851, EC 1.8.3.4). Catalysed by methanethiol oxidase: 120673251, 120709047.
  Thiosulfate <=> Sulfite. Thiosulfate + Cyanide ion <=> Sulfite + Thiocyanate (R01931, EC 2.8.1.1). Catalysed by thiosulfate/3-mercaptopyruvate sulfurtransferase: 120654745, 120661684, 120666890, 120700091.
  D-Glucose 1-phosphate <=> UDP-glucose. UTP + D-Glucose 1-phosphate <=> Diphosphate + UDP-glucose (R00289, EC 2.7.7.64, 2.7.7.9). Catalysed by UTP--glucose-1-phosphate uridylyltransferase: 120654439, 120658332, 120686340, 120699599; UDP-sugar pyrophosphorylase: 120668692, 120704388.
  UDP-glucose <=> UDP-glucuronate. UDP-glucose + H2O + 2 NAD+ <=> UDP-glucuronate + 2 NADH + 2 H+ (R00286, EC 1.1.1.22). Catalysed by UDPglucose 6-dehydrogenase: 120646890, 120649708, 120678463, 120688499, 120690048, 120692779.
  O-Phospho-L-serine <=> L-Serine. O-Phospho-L-serine + H2O <=> L-Serine + Orthophosphate (R00582, EC 3.1.3.3). Catalysed by phosphoserine phosphatase: 120645095, 120667921, 120686044.
  Ethanol <=> Acetaldehyde. Ethanol + NADP+ <=> Acetaldehyde + NADPH + H+ (R00746, EC 1.1.1.2). Catalysed by alcohol dehydrogenase (NADP+): 120665272, 120665273, 120667680, 120672526, 120673108, 120673109, 120698377, 120698478, 120698479, 120708649, 120708651, 120708653.
  Ethanol <=> Acetaldehyde. Ethanol + NAD+ <=> Acetaldehyde + NADH + H+ (R00754, EC 1.1.1.1). Catalysed by alcohol dehydrogenase: 120651323, 120656577, 120710137; S-(hydroxymethyl)glutathione dehydrogenase / alcohol dehydrogenase: 120643854, 120646207, 120647039, 120648238, 120648879, 120657593, 120661875, 120689855, 120692163, 120692814, 120692815, 120694523; alcohol dehydrogenase class-P: 120644182, 120644183, 120685905, 120686285.
  D-Fructose 1-phosphate <=> Glycerone phosphate. D-Fructose 1-phosphate <=> Glycerone phosphate + D-Glyceraldehyde (R02568, EC 4.1.2.13). Catalysed by fructose-bisphosphate aldolase, class I: 120643748, 120655726, 120663701, 120669706, 120671942, 120673871, 120684405, 120696827, 120701718, 120703885, 120706186, 120708978.
  alpha-D-Glucose <=> beta-D-Glucose (R01602, EC 5.1.3.3). Catalysed by aldose 1-epimerase: 120642280, 120642281, 120642284, 120642285, 120642286, 120643896, 120650521, 120651341, 120680671, 120681849, 120683288, 120683936, 120683938, 120689695, 120689785.
  beta-D-Glucose <=> beta-D-Glucose 6-phosphate. ATP + beta-D-Glucose <=> ADP + beta-D-Glucose 6-phosphate (R01600, EC 2.7.1.1). Catalysed by hexokinase: 120664875, 120668105, 120672731, 120673166, 120673970, 120675616, 120692742, 120697628, 120698077, 120700820, 120705736, 120708000, 120709214.
  alpha-D-Glucose <=> alpha-D-Glucose 6-phosphate. ATP + alpha-D-Glucose <=> ADP + alpha-D-Glucose 6-phosphate (R01786, EC 2.7.1.1). Catalysed by hexokinase: 120664875, 120668105, 120672731, 120673166, 120673970, 120675616, 120692742, 120697628, 120698077, 120700820, 120705736, 120708000, 120709214.
  D-Glucose 1-phosphate <=> alpha-D-Glucose 6-phosphate (R00959, EC 5.4.2.2). Catalysed by phosphoglucomutase: 120649999, 120688235.
  Benzoyl phosphate <=> Benzoate. Benzoyl phosphate + H2O <=> Benzoate + Orthophosphate (R01421, EC 3.6.1.7). Catalysed by acylphosphatase: 120669593, 120669594, 120704656.
  D-Glucuronate <=> D-Glucuronate 1-phosphate. ATP + D-Glucuronate <=> ADP + D-Glucuronate 1-phosphate (R01476, EC 2.7.1.43). Catalysed by glucuronokinase: 120673759, 120706703.
  D-Glucuronate 1-phosphate <=> UDP-glucuronate. UTP + D-Glucuronate 1-phosphate <=> Diphosphate + UDP-glucuronate (R01381, EC 2.7.7.64). Catalysed by UDP-sugar pyrophosphorylase: 120668692, 120704388.
  Pyridoxine <=> Pyridoxal. Pyridoxine + NADP+ <=> Pyridoxal + NADPH + H+ (R01708, EC 1.1.1.65). Catalysed by pyridoxine 4-dehydrogenase: 120648427, 120688415.
  Pyridoxamine <=> Pyridoxal. Pyridoxamine + H2O + Oxygen <=> Pyridoxal + Ammonia + Hydrogen peroxide (R01710, EC 1.4.3.5). Catalysed by pyridoxamine 5'-phosphate oxidase: 120647565, 120687325; pyridoxal 5'-phosphate synthase / NAD(P)H-hydrate epimerase: 120651195, 120691031.
  Pyridoxine <=> Pyridoxal. Pyridoxine + Oxygen <=> Pyridoxal + Hydrogen peroxide (R01711, EC 1.4.3.5). Catalysed by pyridoxamine 5'-phosphate oxidase: 120647565, 120687325; pyridoxal 5'-phosphate synthase / NAD(P)H-hydrate epimerase: 120651195, 120691031.
  L-Homoserine <=> O-Phospho-L-homoserine. ATP + L-Homoserine <=> ADP + O-Phospho-L-homoserine (R01771, EC 2.7.1.39). Catalysed by homoserine kinase: 120646877, 120675098, 120689781.
  O-Phospho-L-homoserine <=> L-Threonine. O-Phospho-L-homoserine + H2O <=> L-Threonine + Orthophosphate (R01466, EC 4.2.3.1). Catalysed by threonine synthase: 120664741, 120675325, 120697940, 120707699.
  L-Threonine <=> Glycine. L-Threonine <=> Glycine + Acetaldehyde (R00751, EC 4.1.2.48). Catalysed by threonine aldolase: 120642477, 120642480, 120682202, 120683008.
  L-Homoserine <=> L-Aspartate 4-semialdehyde. L-Homoserine + NAD+ <=> L-Aspartate 4-semialdehyde + NADH + H+ (R01773, EC 1.1.1.3). Catalysed by homoserine dehydrogenase: 120646032, 120663458, 120678317, 120685737; bifunctional aspartokinase / homoserine dehydrogenase 1: 120660258, 120706697.
  L-Homoserine <=> L-Aspartate 4-semialdehyde. L-Homoserine + NADP+ <=> L-Aspartate 4-semialdehyde + NADPH + H+ (R01775, EC 1.1.1.3). Catalysed by homoserine dehydrogenase: 120646032, 120663458, 120678317, 120685737; bifunctional aspartokinase / homoserine dehydrogenase 1: 120660258, 120706697.
  Pectin <=> Pectate. Pectin + n H2O <=> n Methanol + Pectate (R02362, EC 3.1.1.11). Catalysed by pectinesterase: 120643850, 120645265, 120652664, 120658567, 120659052, 120662164, 120663641, 120664881, 120667600, 120672142, 120673784, 120674870, 120674875, 120675728, 120679983, 120681077, 120681847, 120685223, 120689502, 120690537, 120690647, 120694446, 120694838, 120696271, 120698081, 120698982, 120701423, 120701424, 120706375, 120706725, 120706729, 120708003, 120709938, 120712517.
  Pectate <=> Digalacturonate. Pectate + H2O <=> Digalacturonate + Pectate (R02360, EC 3.2.1.15). Catalysed by polygalacturonase: 120646847, 120648464, 120649365, 120662563, 120667891, 120674464, 120675165, 120681269, 120691700, 120692244, 120701006, 120701007, 120708949, 120709433.
  Digalacturonate <=> D-Galacturonate. Digalacturonate + H2O <=> 2 D-Galacturonate (R07413, EC 3.2.1.67). Catalysed by galacturan 1,4-alpha-galacturonidase: 120649083, 120653927, 120664766, 120664768, 120669404, 120669731, 120669732, 120669733, 120669734, 120670375, 120672195, 120678031, 120697963, 120705174, 120705207, 120705208, 120710613, 120712055, 120713337, 120713747.
  Pectate <=> 4-(4-Deoxy-alpha-D-gluc-4-enuronosyl)-D-galacturonate. Pectate <=> 4-(4-Deoxy-alpha-D-gluc-4-enuronosyl)-D-galacturonate + Pectate (R02361, EC 4.2.2.2). Catalysed by pectate lyase: 120639722, 120650874, 120655085, 120663343, 120663345, 120663740, 120670517, 120670861, 120675047, 120682276, 120688520, 120690560, 120694372, 120696867, 120703770, 120704993, 120710545.
  (S)-Lactate <=> Pyruvate. (S)-Lactate + NAD+ <=> Pyruvate + NADH + H+ (R00703, EC 1.1.1.27). Catalysed by L-lactate dehydrogenase: 120639296, 120654371, 120654372, 120667271, 120668261.
  6-Hydroxyhexanoic acid <=> Adipate semialdehyde. 6-Hydroxyhexanoic acid + NADP+ <=> Adipate semialdehyde + NADPH + H+ (R05231, EC 1.1.1.2). Catalysed by alcohol dehydrogenase (NADP+): 120665272, 120665273, 120667680, 120672526, 120673108, 120673109, 120698377, 120698478, 120698479, 120708649, 120708651, 120708653.
  LL-2,6-Diaminoheptanedioate <=> meso-2,6-Diaminoheptanedioate (R02735, EC 5.1.1.7). Catalysed by diaminopimelate epimerase: 120699830.
  meso-2,6-Diaminoheptanedioate <=> L-Lysine. meso-2,6-Diaminoheptanedioate <=> L-Lysine + CO2 (R00451, EC 4.1.1.20). Catalysed by diaminopimelate decarboxylase: 120666810, 120699999.
  3-Hydroxy-3-(4-methylpent-3-en-1-yl)glutaryl-CoA <=> 7-Methyl-3-oxo-6-octenoyl-CoA. 3-Hydroxy-3-(4-methylpent-3-en-1-yl)glutaryl-CoA <=> 7-Methyl-3-oxo-6-octenoyl-CoA + Acetate (R08090, EC 4.1.3.4). Catalysed by hydroxymethylglutaryl-CoA lyase: 120643495, 120663498, 120673945, 120685503, 120696643, 120706487.
  (2E)-5-Methylhexa-2,4-dienoyl-CoA <=> 3-Hydroxy-5-methylhex-4-enoyl-CoA. (2E)-5-Methylhexa-2,4-dienoyl-CoA + H2O <=> 3-Hydroxy-5-methylhex-4-enoyl-CoA (R08093, EC 4.2.1.17). Catalysed by enoyl-CoA hydratase: 120652596, 120687554.
  O-Phospho-L-serine <=> 3-Phosphonooxypyruvate. O-Phospho-L-serine + 2-Oxoglutarate <=> 3-Phosphonooxypyruvate + L-Glutamate (R04173, EC 2.6.1.52). Catalysed by phosphoserine aminotransferase: 120647251, 120691352.
  2,3,4,5-Tetrahydrodipicolinate <=> (2S,4S)-4-Hydroxy-2,3,4,5-tetrahydrodipicolinate. 2,3,4,5-Tetrahydrodipicolinate + NAD+ + H2O <=> (2S,4S)-4-Hydroxy-2,3,4,5-tetrahydrodipicolinate + NADH + H+ (R04198, EC 1.17.1.8). Catalysed by 4-hydroxy-tetrahydrodipicolinate reductase: 120646676, 120655672, 120691746, 120699524.
  2,3,4,5-Tetrahydrodipicolinate <=> (2S,4S)-4-Hydroxy-2,3,4,5-tetrahydrodipicolinate. 2,3,4,5-Tetrahydrodipicolinate + NADP+ + H2O <=> (2S,4S)-4-Hydroxy-2,3,4,5-tetrahydrodipicolinate + NADPH + H+ (R04199, EC 1.17.1.8). Catalysed by 4-hydroxy-tetrahydrodipicolinate reductase: 120646676, 120655672, 120691746, 120699524.
  Protoanemonin <=> cis-Acetylacrylate. Protoanemonin + H2O <=> cis-Acetylacrylate (R05510, EC 3.1.1.45). Catalysed by carboxymethylenebutenolidase: 120655445, 120665385, 120698595, 120707097.
  cis-4-Carboxymethylenebut-2-en-4-olide <=> 2-Maleylacetate. cis-4-Carboxymethylenebut-2-en-4-olide + H2O <=> 2-Maleylacetate (R03893, EC 3.1.1.45). Catalysed by carboxymethylenebutenolidase: 120655445, 120665385, 120698595, 120707097.
  Chloroacetaldehyde <=> Chloroacetic acid. Chloroacetaldehyde + NAD+ + H2O <=> Chloroacetic acid + NADH + H+ (R05286, EC 1.2.1.3). Catalysed by aldehyde dehydrogenase (NAD+): 120640655, 120641383, 120643849, 120656625, 120657119, 120669652, 120682871, 120685688, 120696860, 120703420, 120710971.
  trans-3-Chloro-2-propene-1-ol <=> trans-3-Chloroallyl aldehyde. trans-3-Chloro-2-propene-1-ol + NAD+ <=> trans-3-Chloroallyl aldehyde + NADH + H+ (R05233, EC 1.1.1.1). Catalysed by alcohol dehydrogenase: 120651323, 120656577, 120710137; S-(hydroxymethyl)glutathione dehydrogenase / alcohol dehydrogenase: 120643854, 120646207, 120647039, 120648238, 120648879, 120657593, 120661875, 120689855, 120692163, 120692814, 120692815, 120694523.
  trans-3-Chloroallyl aldehyde <=> trans-3-Chloroacrylic acid. trans-3-Chloroallyl aldehyde + H2O <=> trans-3-Chloroacrylic acid + 2 H+ (R05237, EC 1.2.1.3). Catalysed by aldehyde dehydrogenase (NAD+): 120640655, 120641383, 120643849, 120656625, 120657119, 120669652, 120682871, 120685688, 120696860, 120703420, 120710971.
  cis-3-Chloro-2-propene-1-ol <=> cis-3-Chloroallyl aldehyde. cis-3-Chloro-2-propene-1-ol + NAD+ <=> cis-3-Chloroallyl aldehyde + NADH + H+ (R05234, EC 1.1.1.1). Catalysed by alcohol dehydrogenase: 120651323, 120656577, 120710137; S-(hydroxymethyl)glutathione dehydrogenase / alcohol dehydrogenase: 120643854, 120646207, 120647039, 120648238, 120648879, 120657593, 120661875, 120689855, 120692163, 120692814, 120692815, 120694523.
  cis-3-Chloroallyl aldehyde <=> cis-3-Chloroacrylic acid. cis-3-Chloroallyl aldehyde + H2O <=> cis-3-Chloroacrylic acid + 2 H+ (R05238, EC 1.2.1.3). Catalysed by aldehyde dehydrogenase (NAD+): 120640655, 120641383, 120643849, 120656625, 120657119, 120669652, 120682871, 120685688, 120696860, 120703420, 120710971.
  cis-2-Chloro-4-carboxymethylenebut-2-en-1,4-olide <=> 2-Chloromaleylacetate. cis-2-Chloro-4-carboxymethylenebut-2-en-1,4-olide + H2O <=> 2-Chloromaleylacetate (R05511, EC 3.1.1.45). Catalysed by carboxymethylenebutenolidase: 120655445, 120665385, 120698595, 120707097.
  trans-4-Carboxymethylenebut-2-en-4-olide <=> 2-Maleylacetate. trans-4-Carboxymethylenebut-2-en-4-olide + H2O <=> 2-Maleylacetate (R06838, EC 3.1.1.45). Catalysed by carboxymethylenebutenolidase: 120655445, 120665385, 120698595, 120707097.
  2,5-Dichloro-carboxymethylenebut-2-en-4-olide <=> 2,5-Dichloro-4-oxohex-2-enedioate. 2,5-Dichloro-carboxymethylenebut-2-en-4-olide + H2O <=> 2,5-Dichloro-4-oxohex-2-enedioate (R06835, EC 3.1.1.45). Catalysed by carboxymethylenebutenolidase: 120655445, 120665385, 120698595, 120707097.
  1-Hydroxymethylnaphthalene <=> 1-Naphthaldehyde. 1-Hydroxymethylnaphthalene + NAD+ <=> 1-Naphthaldehyde + NADH + H+ (R06917, EC 1.1.1.1). Catalysed by alcohol dehydrogenase: 120651323, 120656577, 120710137; S-(hydroxymethyl)glutathione dehydrogenase / alcohol dehydrogenase: 120643854, 120646207, 120647039, 120648238, 120648879, 120657593, 120661875, 120689855, 120692163, 120692814, 120692815, 120694523.
  (2-Naphthyl)methanol <=> 2-Naphthaldehyde. (2-Naphthyl)methanol + NAD+ <=> 2-Naphthaldehyde + NADH + H+ (R06927, EC 1.1.1.1). Catalysed by alcohol dehydrogenase: 120651323, 120656577, 120710137; S-(hydroxymethyl)glutathione dehydrogenase / alcohol dehydrogenase: 120643854, 120646207, 120647039, 120648238, 120648879, 120657593, 120661875, 120689855, 120692163, 120692814, 120692815, 120694523.
  2-Phenylacetamide <=> Phenylacetic acid. 2-Phenylacetamide + H2O <=> Phenylacetic acid + Ammonia (R02540, EC 3.5.1.4). Catalysed by amidase: 120639809, 120640530, 120642900, 120642901, 120651340, 120658333, 120658334, 120676497, 120687888, 120706335.
  Benzamide <=> Benzoate. Benzamide + H2O <=> Benzoate + Ammonia (R05590, EC 3.5.1.4). Catalysed by amidase: 120639809, 120640530, 120642900, 120642901, 120651340, 120658333, 120658334, 120676497, 120687888, 120706335.
  5-Fluoromuconolactone <=> 2-Maleylacetate. 5-Fluoromuconolactone + H2O <=> 2-Maleylacetate + Hydrofluoric acid (R08120, EC 3.1.1.45). Catalysed by carboxymethylenebutenolidase: 120655445, 120665385, 120698595, 120707097.
  4-Fluoromuconolactone <=> 2-Maleylacetate. 4-Fluoromuconolactone + H2O <=> 2-Maleylacetate + Hydrofluoric acid (R08121, EC 3.1.1.45). Catalysed by carboxymethylenebutenolidase: 120655445, 120665385, 120698595, 120707097.
  2,3,5-Trichlorodienelactone <=> 2,3,5-Trichloromaleylacetate. 2,3,5-Trichlorodienelactone + H2O <=> 2,3,5-Trichloromaleylacetate (R09136, EC 3.1.1.45). Catalysed by carboxymethylenebutenolidase: 120655445, 120665385, 120698595, 120707097.
  3-Chloro-2-methyldienelactone <=> 3-Chloro-2-methylmaleylacetate. 3-Chloro-2-methyldienelactone + H2O <=> 3-Chloro-2-methylmaleylacetate (R09220, EC 3.1.1.45). Catalysed by carboxymethylenebutenolidase: 120655445, 120665385, 120698595, 120707097.
  2-Chloro-5-methyl-cis-dienelactone <=> 2-Chloro-5-methylmaleylacetate. 2-Chloro-5-methyl-cis-dienelactone + H2O <=> 2-Chloro-5-methylmaleylacetate (R09222, EC 3.1.1.45). Catalysed by carboxymethylenebutenolidase: 120655445, 120665385, 120698595, 120707097.
  (R)-Lactate <=> Methylglyoxal. (R)-Lactate <=> Methylglyoxal + H2O (R09796, EC 4.2.1.130). Catalysed by D-lactate dehydratase: 120642830.

## Other genes on the map
  120664543: probable isoprenylcysteine alpha-carbonyl methylesterase ICME [K15889; EC 3.1.1.-]
  120668747: probable isoprenylcysteine alpha-carbonyl methylesterase ICMEL1 isoform X1 [K15889; EC 3.1.1.-]
  120673705: probable isoprenylcysteine alpha-carbonyl methylesterase ICMEL2 isoform X1 [K15889; EC 3.1.1.-]
  120697754: probable isoprenylcysteine alpha-carbonyl methylesterase ICME isoform X1 [K15889; EC 3.1.1.-]
  120704435: probable isoprenylcysteine alpha-carbonyl methylesterase ICMEL1 [K15889; EC 3.1.1.-]
  120709960: probable isoprenylcysteine alpha-carbonyl methylesterase ICMEL2 isoform X1 [K15889; EC 3.1.1.-]

## Modules complete in this genome
  Pentose phosphate pathway (Pentose phosphate cycle) (M00004)
  Pentose phosphate pathway, oxidative phase, glucose-6P => ribulose-5P (M00006)
  Pentose phosphate pathway, non-oxidative phase, fructose-6P => ribose-5P (M00007)
  C4-dicarboxylic acid cycle, phosphoenolpyruvate carboxykinase type (M00170)
  C4-dicarboxylic acid cycle, NAD - malic enzyme type (M00171)
  C4-dicarboxylic acid cycle, NADP - malic enzyme type (M00172)
  Assimilatory nitrate reduction, nitrate => ammonia (M00531)
  CAM (Crassulacean acid metabolism), dark (M00168)
  Reductive pentose phosphate cycle (Calvin cycle) (M00165)
  CAM (Crassulacean acid metabolism), light (M00169)
